I46 (AGStecher/OMM12-Resource): poly(3-O-beta-D-glucopyranosyl-N-acetylgalactosamine 1-phosphate) wall teichoic acid biosynthesis
Organism: [Clostridium] innocuum
5 reactions and 14 genes.

1. ATP phosphohydrolase (protein-secreting), EC 7.1.2.2, 3.6.3.14
   H2O + ATP -> Phosphate + H+ + ADP  (cytosol)
   Genes: ((QQR25696_1 or QQR28121_1) and QQR28119_1) or QQR24916_1 or QQR25103_1 or QQR25421_1 or QQR25495_1 or QQR25801_1 or QQR25918_1 or QQR26390_1 or QQR26713_1 or QQR27478_1 or QQR27917_1

2. Teichoic acid (unsubstituted) export, EC 7.5.2.4, 3.6.3.40
   Prenol-45n teichoic acid + Peptidoglycan polymer (n-1 subunits) <-> H+ + Undecaprenylphosphate + glycerol teichoic acid (n=45), linked, unsubstituted  (cytosol)
   Genes: QQR24916_1

3. UDP-N-acetyl-D-glucosamine:undecaprenyl-phosphate N-acetyl-D-glucosamine phosphotransferase, EC 2.7.8.33
   UDP-N-acetylglucosamine + Undecaprenylphosphate <-> UMP + Undecaprenyl diphospho N-acetyl-glucosamine  (cytosol)
   Genes: QQR24701_1

4. Teichoic acid (glucose substituted) export, EC 7.5.2.4, 3.6.3.40
   Peptidoglycan polymer (n-1 subunits) + Prenol-45n teichoic acid-glucose substituted <-> H+ + Undecaprenylphosphate + glycerol teichoic acid (n=45), linked, glucose substituted  (cytosol)
   Genes: QQR24916_1

5. Teichoic acid (D-alanine substituted) export, EC 7.5.2.4, 3.6.3.40
   Peptidoglycan polymer (n-1 subunits) + Prenol-45n teichoic acid-alanine substituted <-> H+ + Undecaprenylphosphate + glycerol teichoic acid (n=45), linked, D-ala substituted  (cytosol)
   Genes: QQR24916_1